# Fatty acid metabolism - Neisseria meningitidis NZ-05/33 (serogroup B)
KEGG pathway nmz01212
Organism: Neisseria meningitidis NZ-05/33 (serogroup B) (Prokaryotes > Bacteria > Betaproteobacteria > Neisseria)
The steps and any description are KEGG's general ones. This genome's genes are matched to them by orthology.
Class: Pathway map

Fatty acid biosynthesis, elongation (module M00083, complete in this genome):
1. Acetyl-[acyl-carrier protein] + Malonyl-[acyl-carrier protein] => Acetoacetyl-[acp]. Acetyl-[acyl-carrier protein] + Malonyl-[acyl-carrier protein] <=> Acetoacetyl-[acp] + CO2 + Acyl-carrier protein (R04355, EC 2.3.1.179). Catalysed by 3-oxoacyl-[acyl-carrier-protein] synthase II: fabF (NMBNZ0533_0225), NMBNZ0533_1678.
2. Acetoacetyl-[acp] => (3R)-3-Hydroxybutanoyl-[acyl-carrier protein]. (3R)-3-Hydroxybutanoyl-[acyl-carrier protein] + NADP+ <=> Acetoacetyl-[acp] + NADPH + H+ (R04533, EC 1.1.1.100). Catalysed by 3-oxoacyl-[acyl-carrier protein] reductase: fabG (NMBNZ0533_0408).
3. (3R)-3-Hydroxybutanoyl-[acyl-carrier protein] => But-2-enoyl-[acyl-carrier protein]. (3R)-3-Hydroxybutanoyl-[acyl-carrier protein] <=> But-2-enoyl-[acyl-carrier protein] + H2O (R04428, EC 4.2.1.59). Catalysed by 3-hydroxyacyl-[acyl-carrier-protein] dehydratase: fabZ (NMBNZ0533_0183).
4. But-2-enoyl-[acyl-carrier protein] => Butyryl-[acp]. Butyryl-[acp] + NAD+ <=> But-2-enoyl-[acyl-carrier protein] + NADH + H+ (R04429, EC 1.3.1.9). Catalysed by enoyl-[acyl-carrier protein] reductase I: fabI (NMBNZ0533_1909). Alternatively: Butyryl-[acp] + NADP+ <=> But-2-enoyl-[acyl-carrier protein] + NADPH + H+ (R04430, EC 1.3.1.10). Catalysed by enoyl-[acyl-carrier protein] reductase I: fabI.
5. Butyryl-[acp] + Malonyl-[acyl-carrier protein] => 3-Oxohexanoyl-[acp]. Butyryl-[acp] + Malonyl-[acyl-carrier protein] <=> 3-Oxohexanoyl-[acp] + CO2 + Acyl-carrier protein (R04952, EC 2.3.1.179). Catalysed by 3-oxoacyl-[acyl-carrier-protein] synthase II: fabF, NMBNZ0533_1678.
6. 3-Oxohexanoyl-[acp] => (3R)-3-Hydroxyhexanoyl-[acyl-carrier protein]. (3R)-3-Hydroxyhexanoyl-[acyl-carrier protein] + NADP+ <=> 3-Oxohexanoyl-[acp] + NADPH + H+ (R04953, EC 1.1.1.100). Catalysed by 3-oxoacyl-[acyl-carrier protein] reductase: fabG.
7. (3R)-3-Hydroxyhexanoyl-[acyl-carrier protein] => trans-Hex-2-enoyl-[acp]. (3R)-3-Hydroxyhexanoyl-[acyl-carrier protein] <=> trans-Hex-2-enoyl-[acp] + H2O (R04954, EC 4.2.1.59). Catalysed by 3-hydroxyacyl-[acyl-carrier-protein] dehydratase: fabZ.
8. trans-Hex-2-enoyl-[acp] => Hexanoyl-[acp]. Hexanoyl-[acp] + NAD+ <=> trans-Hex-2-enoyl-[acp] + NADH + H+ (R04955, EC 1.3.1.9). Catalysed by enoyl-[acyl-carrier protein] reductase I: fabI. Alternatively: Hexanoyl-[acp] + NADP+ <=> trans-Hex-2-enoyl-[acp] + NADPH + H+ (R04956, EC 1.3.1.10). Catalysed by enoyl-[acyl-carrier protein] reductase I: fabI.
9. Hexanoyl-[acp] + Malonyl-[acyl-carrier protein] => 3-Oxooctanoyl-[acp]. Hexanoyl-[acp] + Malonyl-[acyl-carrier protein] <=> 3-Oxooctanoyl-[acp] + CO2 + Acyl-carrier protein (R04957, EC 2.3.1.179). Catalysed by 3-oxoacyl-[acyl-carrier-protein] synthase II: fabF, NMBNZ0533_1678.
10. 3-Oxooctanoyl-[acp] => (3R)-3-Hydroxyoctanoyl-[acyl-carrier protein]. (3R)-3-Hydroxyoctanoyl-[acyl-carrier protein] + NADP+ <=> 3-Oxooctanoyl-[acp] + NADPH + H+ (R04536, EC 1.1.1.100). Catalysed by 3-oxoacyl-[acyl-carrier protein] reductase: fabG.
11. (3R)-3-Hydroxyoctanoyl-[acyl-carrier protein] => trans-Oct-2-enoyl-[acp]. (3R)-3-Hydroxyoctanoyl-[acyl-carrier protein] <=> trans-Oct-2-enoyl-[acp] + H2O (R04537, EC 4.2.1.59). Catalysed by 3-hydroxyacyl-[acyl-carrier-protein] dehydratase: fabZ.
12. trans-Oct-2-enoyl-[acp] => Octanoyl-[acp]. Octanoyl-[acp] + NAD+ <=> trans-Oct-2-enoyl-[acp] + NADH + H+ (R04958, EC 1.3.1.9). Catalysed by enoyl-[acyl-carrier protein] reductase I: fabI. Alternatively: Octanoyl-[acp] + NADP+ <=> trans-Oct-2-enoyl-[acp] + NADPH + H+ (R04959, EC 1.3.1.10). Catalysed by enoyl-[acyl-carrier protein] reductase I: fabI.
13. Octanoyl-[acp] + Malonyl-[acyl-carrier protein] => 3-Oxodecanoyl-[acp]. Octanoyl-[acp] + Malonyl-[acyl-carrier protein] <=> 3-Oxodecanoyl-[acp] + CO2 + Acyl-carrier protein (R04960, EC 2.3.1.179). Catalysed by 3-oxoacyl-[acyl-carrier-protein] synthase II: fabF, NMBNZ0533_1678.
14. 3-Oxodecanoyl-[acp] => (3R)-3-Hydroxydecanoyl-[acyl-carrier protein]. (3R)-3-Hydroxydecanoyl-[acyl-carrier protein] + NADP+ <=> 3-Oxodecanoyl-[acp] + NADPH (R04534, EC 1.1.1.100). Catalysed by 3-oxoacyl-[acyl-carrier protein] reductase: fabG.
15. (3R)-3-Hydroxydecanoyl-[acyl-carrier protein] => trans-Dec-2-enoyl-[acp]. (3R)-3-Hydroxydecanoyl-[acyl-carrier protein] <=> trans-Dec-2-enoyl-[acp] + H2O (R04535, EC 4.2.1.59). Catalysed by 3-hydroxyacyl-[acyl-carrier-protein] dehydratase: fabZ.
16. trans-Dec-2-enoyl-[acp] => Decanoyl-[acp]. Decanoyl-[acp] + NAD+ <=> trans-Dec-2-enoyl-[acp] + NADH + H+ (R04961, EC 1.3.1.9). Catalysed by enoyl-[acyl-carrier protein] reductase I: fabI. Alternatively: Decanoyl-[acp] + NADP+ <=> trans-Dec-2-enoyl-[acp] + NADPH + H+ (R04962, EC 1.3.1.10). Catalysed by enoyl-[acyl-carrier protein] reductase I: fabI.
17. Decanoyl-[acp] + Malonyl-[acyl-carrier protein] => 3-Oxododecanoyl-[acp]. Decanoyl-[acp] + Malonyl-[acyl-carrier protein] <=> 3-Oxododecanoyl-[acp] + CO2 + Acyl-carrier protein (R04963, EC 2.3.1.179). Catalysed by 3-oxoacyl-[acyl-carrier-protein] synthase II: fabF, NMBNZ0533_1678.
18. 3-Oxododecanoyl-[acp] => (3R)-3-Hydroxydodecanoyl-[acyl-carrier protein]. (3R)-3-Hydroxydodecanoyl-[acyl-carrier protein] + NADP+ <=> 3-Oxododecanoyl-[acp] + NADPH + H+ (R04964, EC 1.1.1.100). Catalysed by 3-oxoacyl-[acyl-carrier protein] reductase: fabG.
19. (3R)-3-Hydroxydodecanoyl-[acyl-carrier protein] => trans-Dodec-2-enoyl-[acp]. (3R)-3-Hydroxydodecanoyl-[acyl-carrier protein] <=> trans-Dodec-2-enoyl-[acp] + H2O (R04965, EC 4.2.1.59). Catalysed by 3-hydroxyacyl-[acyl-carrier-protein] dehydratase: fabZ.
20. trans-Dodec-2-enoyl-[acp] => Dodecanoyl-[acyl-carrier protein]. Dodecanoyl-[acyl-carrier protein] + NAD+ <=> trans-Dodec-2-enoyl-[acp] + NADH + H+ (R04724, EC 1.3.1.9). Catalysed by enoyl-[acyl-carrier protein] reductase I: fabI. Alternatively: Dodecanoyl-[acyl-carrier protein] + NADP+ <=> trans-Dodec-2-enoyl-[acp] + NADPH + H+ (R04725, EC 1.3.1.10). Catalysed by enoyl-[acyl-carrier protein] reductase I: fabI.
21. Dodecanoyl-[acyl-carrier protein] + Malonyl-[acyl-carrier protein] => 3-Oxotetradecanoyl-[acp]. Dodecanoyl-[acyl-carrier protein] + Malonyl-[acyl-carrier protein] <=> 3-Oxotetradecanoyl-[acp] + CO2 + Acyl-carrier protein (R04726, EC 2.3.1.179). Catalysed by 3-oxoacyl-[acyl-carrier-protein] synthase II: fabF, NMBNZ0533_1678.
22. 3-Oxotetradecanoyl-[acp] => (3R)-3-Hydroxytetradecanoyl-[acyl-carrier protein]. (3R)-3-Hydroxytetradecanoyl-[acyl-carrier protein] + NADP+ <=> 3-Oxotetradecanoyl-[acp] + NADPH + H+ (R04566, EC 1.1.1.100). Catalysed by 3-oxoacyl-[acyl-carrier protein] reductase: fabG.
23. (3R)-3-Hydroxytetradecanoyl-[acyl-carrier protein] => trans-Tetradec-2-enoyl-[acp]. (3R)-3-Hydroxytetradecanoyl-[acyl-carrier protein] <=> trans-Tetradec-2-enoyl-[acp] + H2O (R04568, EC 4.2.1.59). Catalysed by 3-hydroxyacyl-[acyl-carrier-protein] dehydratase: fabZ.
24. trans-Tetradec-2-enoyl-[acp] => Tetradecanoyl-[acp]. Tetradecanoyl-[acp] + NAD+ <=> trans-Tetradec-2-enoyl-[acp] + NADH + H+ (R04966, EC 1.3.1.9). Catalysed by enoyl-[acyl-carrier protein] reductase I: fabI. Alternatively: Tetradecanoyl-[acp] + NADP+ <=> trans-Tetradec-2-enoyl-[acp] + NADPH + H+ (R04967, EC 1.3.1.10). Catalysed by enoyl-[acyl-carrier protein] reductase I: fabI.
25. Tetradecanoyl-[acp] + Malonyl-[acyl-carrier protein] => 3-Oxohexadecanoyl-[acp]. Tetradecanoyl-[acp] + Malonyl-[acyl-carrier protein] <=> 3-Oxohexadecanoyl-[acp] + CO2 + Acyl-carrier protein (R04968, EC 2.3.1.179). Catalysed by 3-oxoacyl-[acyl-carrier-protein] synthase II: fabF, NMBNZ0533_1678.
26. 3-Oxohexadecanoyl-[acp] => (3R)-3-Hydroxypalmitoyl-[acyl-carrier protein]. (3R)-3-Hydroxypalmitoyl-[acyl-carrier protein] + NADP+ <=> 3-Oxohexadecanoyl-[acp] + NADPH + H+ (R04543, EC 1.1.1.100). Catalysed by 3-oxoacyl-[acyl-carrier protein] reductase: fabG.
27. (3R)-3-Hydroxypalmitoyl-[acyl-carrier protein] => trans-Hexadec-2-enoyl-[acp]. (3R)-3-Hydroxypalmitoyl-[acyl-carrier protein] <=> trans-Hexadec-2-enoyl-[acp] + H2O (R04544, EC 4.2.1.59). Catalysed by 3-hydroxyacyl-[acyl-carrier-protein] dehydratase: fabZ.
28. trans-Hexadec-2-enoyl-[acp] => Hexadecanoyl-[acp]. Hexadecanoyl-[acp] + NAD+ <=> trans-Hexadec-2-enoyl-[acp] + NADH + H+ (R04969, EC 1.3.1.9). Catalysed by enoyl-[acyl-carrier protein] reductase I: fabI. Alternatively: Hexadecanoyl-[acp] + NADP+ <=> trans-Hexadec-2-enoyl-[acp] + NADPH + H+ (R04970, EC 1.3.1.10). Catalysed by enoyl-[acyl-carrier protein] reductase I: fabI.

Fatty acid biosynthesis, initiation (module M00082, complete in this genome):
1. Acetyl-CoA => Malonyl-CoA. ATP + Acetyl-CoA + HCO3- <=> ADP + Orthophosphate + Malonyl-CoA (R00742, EC 6.4.1.2). Catalysed by acetyl-CoA carboxylase, biotin carboxylase subunit: accC (NMBNZ0533_0465); acetyl-CoA carboxylase carboxyl transferase subunit alpha: accA (NMBNZ0533_1151); acetyl-CoA carboxylase carboxyl transferase subunit beta: accD (NMBNZ0533_0725); acetyl-CoA carboxylase biotin carboxyl carrier protein: accB (NMBNZ0533_0466).
2. Malonyl-CoA => Malonyl-[acyl-carrier protein]. Malonyl-CoA + Acyl-carrier protein <=> CoA + Malonyl-[acyl-carrier protein] (R01626, EC 2.3.1.39). Catalysed by [acyl-carrier-protein] S-malonyltransferase: fabD (NMBNZ0533_0411).
3. From the substrate of step 1: Acetyl-CoA => Acetyl-[acyl-carrier protein]. Reaction R01624. No gene is listed for this step.
4. Acetyl-[acyl-carrier protein] + Malonyl-[acyl-carrier protein] => Acetoacetyl-[acp]. Reaction R04355 (fabF, NMBNZ0533_1678), as in step 1 of module M00083.
  Alternative to steps 3-4: Acetyl-CoA + Malonyl-[acyl-carrier protein] => Acetoacetyl-[acp]. Acetyl-CoA + Malonyl-[acyl-carrier protein] <=> Acetoacetyl-[acp] + CoA + CO2 (R10707, EC 2.3.1.180). Catalysed by 3-oxoacyl-[acyl-carrier-protein] synthase III: fabH (NMBNZ0533_0413).

Further reactions:
  Hexadecanoic acid => Palmitoyl-CoA. ATP + Hexadecanoic acid + CoA <=> AMP + Palmitoyl-CoA + Diphosphate (R01280, EC 6.2.1.3). Catalysed by long-chain-fatty-acid---CoA ligase: NMBNZ0533_1266, fadD (NMBNZ0533_1528).
  Hexadecanoyl-[acp] => 3-Oxostearoyl-[acp]. Hexadecanoyl-[acp] + Malonyl-[acyl-carrier protein] <=> 3-Oxostearoyl-[acp] + Acyl-carrier protein + CO2 (R07762, EC 2.3.1.179). Catalysed by 3-oxoacyl-[acyl-carrier-protein] synthase II: fabF, NMBNZ0533_1678.
  3-Oxostearoyl-[acp] => (3R)-3-Hydroxyoctadecanoyl-[acyl-carrier protein]. 3-Oxostearoyl-[acp] + NADPH + H+ <=> (3R)-3-Hydroxyoctadecanoyl-[acyl-carrier protein] + NADP+ (R07763, EC 1.1.1.100). Catalysed by 3-oxoacyl-[acyl-carrier protein] reductase: fabG.
  (3R)-3-Hydroxyoctadecanoyl-[acyl-carrier protein] => (2E)-Octadecenoyl-[acp]. (3R)-3-Hydroxyoctadecanoyl-[acyl-carrier protein] <=> (2E)-Octadecenoyl-[acp] + H2O (R07764, EC 2.3.1.-, 4.2.1.-). Catalysed by 3-hydroxyacyl-[acyl-carrier-protein] dehydratase: fabZ.
  (2E)-Octadecenoyl-[acp] => Octadecanoyl-[acyl-carrier protein]. (2E)-Octadecenoyl-[acp] + NADH + H+ <=> Octadecanoyl-[acyl-carrier protein] + NAD+ (R07765, EC 1.3.1.9). Catalysed by enoyl-[acyl-carrier protein] reductase I: fabI.

Modules complete in this genome:
  beta-Oxidation, acyl-CoA synthesis (M00086)
  Fatty acid biosynthesis, initiation (M00082)
  Fatty acid biosynthesis, elongation (M00083)

Related pathways:
  Citrate cycle (TCA cycle)
